Phenylalanine metabolism in Escherichia coli O55 H7 str 3256 97
Subsystem of AGORA2 Escherichia coli O55 H7 str 3256 97, a genome-scale metabolic model of Escherichia coli O55 H7 str 3256 97, version 2.01. It holds 25 reactions and 25 genes.

1. 3-hydroxycinnamate hydroxylase (3HCINNMH), EC 1.14.13.-
   3-hydroxycinnamic acid + H+ + NADH + O2 => 2,3-dihydroxicinnamic acid + H2O + NAD+  (cytosol)
   Genes: ECO7815_RS17265

2. 3-(3-hydroxy-phenyl)propionate hydroxylase (3HPPPNH), EC 1.14.13.-
   3-(3-hydroxy-phenyl)propionate + H+ + NADH + O2 => 3-(2,3-Dihydroxyphenyl)propanoate + H2O + NAD+  (cytosol)
   Genes: ECO7815_RS17265

3. Cinnamate dioxygenase (CINNDO), EC 1.14.12.19, 1.14.12.-
   trans-Cinnamate + H+ + NADH + O2 => cis-3-(3-carboxyethenyl)-3,5-cyclohexadiene-1,2-diol + NAD+  (cytosol)
   Genes: ECO7815_RS18355 or ECO7815_RS18350

4. 2,3-dihydroxycinnamate dehydrogenase (DHCIND), EC 1.3.1.87
   cis-3-(3-carboxyethenyl)-3,5-cyclohexadiene-1,2-diol + NAD+ => 2,3-dihydroxicinnamic acid + H+ + NADH  (cytosol)
   Genes: ECO7815_RS18340

5. 3-deoxy-D-arabino-heptulosonate 7-phosphate synthetase (DDPA), EC 4.1.2.15
   D-Erythrose 4-phosphate + H2O + Phosphoenolpyruvate => 2-Dehydro-3-deoxy-D-arabino-heptonate 7-phosphate + phosphate  (cytosol)
   Genes: unknown gene and (ECO7815_RS00055 or ECO7815_RS05505 or ECO7815_RS18040) and unknown gene

6. 3-dehydroquinate synthase (DHQS), EC 4.2.3.4
   2-Dehydro-3-deoxy-D-arabino-heptonate 7-phosphate => 3-Dehydroquinate + phosphate  (cytosol)
   Genes: ECO7815_RS12815

7. 3-dehydroquinate dehydratase, irreversible (DHQTi), EC 4.2.1.10
   3-Dehydroquinate => 3-Dehydroshikimate + H2O  (cytosol)
   Genes: ECO7815_RS00100

8. shikimate dehydrogenase (SHK3Dr), EC 1.1.1.25
   3-Dehydroshikimate + H+ + NADPH <=> NADP+ + Shikimate  (cytosol)
   Genes: ECO7815_RS13245 or ECO7815_RS00105

9. shikimate kinase (SHKK), EC 2.7.1.71
   ATP + Shikimate => ADP + H+ + Shikimate 5-phosphate  (cytosol)
   Genes: 926029.3.2305_1.peg

10. 3-phosphoshikimate 1-carboxyvinyltransferase (PSCVT), EC 2.5.1.19
   Phosphoenolpyruvate + Shikimate 5-phosphate <=> 5-O-(1-Carboxyvinyl)-3-phosphoshikimate + phosphate  (cytosol)
   Genes: 926029.3.4033_6.peg

11. chorismate synthase (CHORS), EC 4.2.3.5
   5-O-(1-Carboxyvinyl)-3-phosphoshikimate => chorismate + phosphate  (cytosol)
   Genes: 926029.3.957.peg

12. chorismate mutase (CHORM), EC 5.4.99.5
   chorismate => Prephenate  (cytosol)
   Genes: 926029.3.1210_10_13.peg or 926029.3.1211_10_23.peg

13. L-arogenate:2-oxoglutarate aminotransferase (LARGNAT), EC 2.6.1.57
   L-Arogenate + Oxaloacetate <=> L-aspartate + Prephenate  (cytosol)
   Genes: 926029.3.3109_16.peg or 926029.3.3383_21.peg or 926029.3.4053_16_21.peg or 926029.3.4053_16_21.peg or 926029.3.628_20.peg

14. prephenate dehydratase (PPNDH), EC 4.2.1.51
   H+ + Prephenate => CO2 + H2O + keto-phenylpyruvate  (cytosol)
   Genes: 926029.3.1210_10_13.peg

15. Phenylalanine Transaminase (PHETA1), EC 2.6.1.1, 2.6.1.42, 2.6.1.5, 2.6.1.57, 2.6.1.58, 2.6.1.9
   2-Oxoglutarate + L-phenylalanine <=> L-glutamate + keto-phenylpyruvate  (cytosol)
   Genes: 926029.3.3109_16.peg or 926029.3.3383_21.peg or 926029.3.4053_16_21.peg or 926029.3.4053_16_21.peg or 926029.3.628_20.peg

16. 2-hydroxy-6-ketonona-2,4-dienedioic acid hydrolase (HKNDDH), EC 3.7.1.-
   H2O + 2-Hydroxy-6-oxonona-2,4-diene-1,9-dioate => H+ + 2-Oxopent-4-enoate + Succinate  (cytosol)
   Genes: ECO7815_RS17255

17. 2-oxopent-4-enoate hydratase (OP4ENH), EC 4.2.1.80
   H2O + 2-Oxopent-4-enoate => 4-Hydroxy-2-oxopentanoate  (cytosol)
   Genes: ECO7815_RS17250

18. 4-hydroxy-2-oxopentanoate aldolase (HOPNTAL), EC 4.1.3.39
   4-Hydroxy-2-oxopentanoate => Acetaldehyde + Pyruvate  (cytosol)
   Genes: ECO7815_RS17240

19. 2-hydroxy-6-ketononotrienedioate hydrolase (HKNTDH), EC 3.7.1.14
   H2O + 2-hydroxy-6-ketononatrienedioate => Fumarate + H+ + 2-Oxopent-4-enoate  (cytosol)
   Genes: ECO7815_RS17255

20. Melilotate 3-monooxygenase (MELTOX), EC 1.14.13.4
   H+ + Melilotate + NADH + O2 => 3-(2,3-Dihydroxyphenyl)propanoate + H2O + NAD+  (cytosol)
   Genes: ECO7815_RS17265

21. Phenylacetate Coenzyme A Ligase (PACCOAL), EC 6.2.1.30
   ATP + CoA + phenylacetate => AMP + phenylacetyl-CoA(4-) + Diphosphate  (cytosol)

22. predicted multicomponent oxygenase/reductase subunit for phenylacetic acid degradation (PHACOAO), EC 1.14.13.149
   H2O + O2 + phenylacetyl-CoA(4-) => cis-dihydrodiol derivative of phenylacetyl-CoA  (cytosol)

23. Beta-ketoadipyl-CoA thiolase (KACOAT2), EC 2.3.1.16
   CoA + cis-dihydrodiol derivative of phenylacetyl-CoA + H2O => Acetyl-CoA + 3-hydroxyadipyl-CoA  (cytosol)

24. Phenylpropanoate Dioxygenase (PPPNDO), EC 1.14.12.19
   H+ + NADH + O2 + Phenylpropanoate => cis-3-(3-carboxyethyl)-3,5-cyclohexadiene-1,2-diol + NAD+  (cytosol)
   Genes: ECO7815_RS18355 or ECO7815_RS18350 or (ECO7815_RS18345 and ECO7815_RS18335)

25. 2,3-dihydroxyphenylpropionate dehydrogenase (DHPPD), EC 1.3.1.87
   cis-3-(3-carboxyethyl)-3,5-cyclohexadiene-1,2-diol + NAD+ => 3-(2,3-Dihydroxyphenyl)propanoate + H+ + NADH  (cytosol)
   Genes: ECO7815_RS18340

Genes: ECO7815_RS17265, 926029.3.1210_10_13.peg, 926029.3.1211_10_23.peg, 926029.3.957.peg, ECO7815_RS18355, ECO7815_RS18350, ECO7815_RS00055, ECO7815_RS05505, ECO7815_RS18040, ECO7815_RS18340, ECO7815_RS12815, ECO7815_RS00100, ECO7815_RS17255, ECO7815_RS17240, 926029.3.3109_16.peg, 926029.3.3383_21.peg, 926029.3.4053_16_21.peg, 926029.3.628_20.peg, ECO7815_RS17250, ECO7815_RS18345, ECO7815_RS18335, 926029.3.4033_6.peg, ECO7815_RS13245, ECO7815_RS00105, 926029.3.2305_1.peg